One subsystem of AGORA2 Escherichia coli STEC H 1 8, a genome-scale metabolic model of Escherichia coli STEC H 1 8, version 2.01: 3 reactions and 8 genes.

- 2 H+ + 2 superoxide -> Hydrogen peroxide + O2 in the cytosol. Superoxide Dismutase (EC 1.15.1.1), encoded by ECSTECH18_RS22015 or ECSTECH18_RS05005 or (ECSTECH18_RS05055 or ECSTECH18_RS27460 or ECSTECH18_RS28340). KEGG R00275; MetaNetX MNXR104498.
- Hydrogen peroxide + Reduced thioredoxin -> 2 H2O + Oxidized thioredoxin in the cytosol. hydrogen peroxide reductase (thioredoxin) (EC 1.11.1.7), encoded by ECSTECH18_RS18280. MetaNetX MNXR84323.
- 2 Hydrogen peroxide -> 2 H2O + O2 in the cytosol. Hydrogen-Peroxide:Hydrogen-Peroxide Oxidoreductase Ec:1.11.1.6, encoded by ECSTECH18_RS12705 or ECSTECH18_RS19310. MetaNetX MNXR1045.

Genes: ECSTECH18_RS22015, ECSTECH18_RS05005, ECSTECH18_RS05055, ECSTECH18_RS27460, ECSTECH18_RS28340, ECSTECH18_RS18280, ECSTECH18_RS12705, ECSTECH18_RS19310

Subsystem: ROS detoxification